heme b biosynthesis II (oxygen-independent) in an organism or community that the file does not name
Subsystem of bin_169 (David-Lee86/min-com-choc), a genome-scale metabolic model of an organism or community that the file does not name. It holds 4 reactions and 3 genes.

reaction | equation | compartment | EC | gene rule | PMID
Uroporphyrinogen-III carboxy-lyase | uroporphyrinogen-III + 4 H+ -> coproporphyrinogen III + 4 CO2 | cytosol | - | - | -
coproporphyrinogen-III:S-adenosyl-L-methionine | 2 S-adenosyl-L-methionine + coproporphyrinogen III -> protoporphyrinogen IX + 2 CO2 + 2 L-methionine + 2 5'-deoxyadenosine | cytosol | - | bin_169_contig6_10830_12203_+ | -
HemG | 3 a menaquinone + protoporphyrinogen IX -> 3 a menaquinol + protoporphyrin IX | cytosol | - | bin_169_contig47_3089_3625_- | -
Protoporphyrin ferro-lyase | protoporphyrin IX + Fe2+ -> protoheme + 2 H+ | cytosol | - | bin_169_contig45_21372_22286_- | -

Genes: bin_169_contig47_3089_3625_-, bin_169_contig45_21372_22286_-, bin_169_contig6_10830_12203_+